# Phosphatidylcholine Biosynthesis PC(22:5(7Z,10Z,13Z,16Z,19Z)/18:3(6Z,9Z,12Z)) (SMP0166730, PW168399)

Organism: Rattus norvegicus
Category: Metabolite Pathway / Metabolic
Propagated by homology from PW015820

## Description
Phosphatidylcholines (PC) are a class of phospholipids that incorporate a phosphocholine headgroup into a diacylglycerol backbone. They are the most abundant phospholipid in eukaryotic cell membranes and has both structural and signalling roles. In eukaryotes, there exist two phosphatidylcholine biosynthesis pathways: the Kennedy pathway and the methylation pathway. The Kennedy pathway begins with the direct phosphorylation of free choline into phosphocholine followed by conversion into CDP-choline and subsequently phosphatidylcholine. It is the major synthesis route in animals. The methylation pathway involves the 3 successive methylations of phosphatidylethanolamine to form phosphatidylcholine. The first reaction of the Kennedy pathway involves the cytosol-localized enzyme choline/ethanolamine kinase catalyzing the conversion of choline into phosphocholine. Second, choline-phosphate cytidylyltransferase, localized to the endoplasmic reticulum membrane, catalyzes the conversion of phosphocholine to CDP-choline. Last, choline/ethanolaminephosphotransferase catalyzes phosphatidylcholine biosynthesis from CDP-choline. It requires either magnesium or manganese ions as cofactors. A parallel Kennedy pathway forms phosphatidylethanolamine from ethanolamine - the only difference being a different enzyme, ethanolamine-phosphate cytidylyltransferase, catalyzing the second step. Phosphatidylethanolamine is also synthesized from phosphatidylserine in the mitochondrial membrane by phosphatidylserine decarboxylase. Phosphatidylethanolamine funnels into the methylation pathway in which phosphatidylethanolamine N-methyltransferase (PEMT) then catalyzes three sequential N-methylation steps to convert phosphatidylethanolamine to phosphatidylcholine. PEMT uses S-adenosyl-L-methionine as a methyl donor.

## Reactions among these elements
1. Ethanolamine + Adenosine triphosphate => O-Phosphoethanolamine + Adenosine diphosphate + Hydrogen Ion; enzyme: Choline/ethanolamine kinase (Chka)
2. Cytidine triphosphate + O-Phosphoethanolamine => Pyrophosphate + CDP-ethanolamine; enzyme: Ethanolamine-phosphate cytidylyltransferase (Pcyt2)
3. CDP-ethanolamine + DG(22:5(7Z,10Z,13Z,16Z,19Z)/18:3(6Z,9Z,12Z)/0:0) => Cytidine monophosphate + PE(22:5(7Z,10Z,13Z,16Z,19Z)/18:3(6Z,9Z,12Z)); enzyme: Choline/ethanolaminephosphotransferase
4. S-Adenosylmethionine + PE(22:5(7Z,10Z,13Z,16Z,19Z)/18:3(6Z,9Z,12Z)) => S-Adenosylhomocysteine + PE-NMe(22:5(7Z,10Z,13Z,16Z,19Z)/18:3(6Z,9Z,12Z)); enzyme: Phosphatidylethanolamine N-methyltransferase
5. PE-NMe(22:5(7Z,10Z,13Z,16Z,19Z)/18:3(6Z,9Z,12Z)) + S-Adenosylmethionine => PE-NMe2(22:5(7Z,10Z,13Z,16Z,19Z)/18:3(6Z,9Z,12Z)) + S-Adenosylhomocysteine; enzyme: Phosphatidylethanolamine N-methyltransferase
6. S-Adenosylmethionine + PE-NMe2(22:5(7Z,10Z,13Z,16Z,19Z)/18:3(6Z,9Z,12Z)) => S-Adenosylhomocysteine + PC(22:5(7Z,10Z,13Z,16Z,19Z)/18:3(6Z,9Z,12Z)); enzyme: Phosphatidylethanolamine N-methyltransferase
7. Choline + Adenosine triphosphate => Phosphorylcholine + Adenosine diphosphate; enzyme: Choline/ethanolamine kinase (Chka)
8. Phosphorylcholine + Cytidine triphosphate + Hydrogen Ion => CDP-Choline + Pyrophosphate; enzyme: Choline-phosphate cytidylyltransferase (Pcyt1a)
9. CDP-Choline + DG(22:5(7Z,10Z,13Z,16Z,19Z)/18:3(6Z,9Z,12Z)/0:0) => Cytidine monophosphate + Hydrogen Ion + PC(22:5(7Z,10Z,13Z,16Z,19Z)/18:3(6Z,9Z,12Z)); enzyme: Choline/ethanolaminephosphotransferase
10. Phosphorylcholine => CDP-Choline; enzyme: Choline-phosphate cytidylyltransferase A (Pcyt2)
11. PS(22:5(7Z,10Z,13Z,16Z,19Z)/18:3(6Z,9Z,12Z)) => PE(22:5(7Z,10Z,13Z,16Z,19Z)/18:3(6Z,9Z,12Z)) + Carbon dioxide; enzyme: Phosphatidylserine decarboxylase

## Proteins
Ethanolamine-phosphate cytidylyltransferase (Pcyt2, Q6AZ30); Ethanolamine-phosphate cytidylyltransferase (Pcyt2, O88637); Phosphatidylethanolamine N-methyltransferase (Pemt, Q08388); Phosphatidylethanolamine N-methyltransferase (Pemt, Q5BK89); Choline-phosphate cytidylyltransferase; Choline/ethanolamine kinase; Choline/EthanolaminePhosphoTransferase

## Genes in the diagram
Pcyt1b, Etnk2, Selenoi, Pisd

## Metabolites
Adenosine diphosphate; Adenosine triphosphate; Carbon dioxide; CDP-Choline; CDP-ethanolamine; Choline; Cytidine monophosphate; Cytidine triphosphate; DG(22:5(7Z,10Z,13Z,16Z,19Z)/18:3(6Z,9Z,12Z)/0:0); Ethanolamine; Hydrogen Ion; O-Phosphoethanolamine; PC(22:5(7Z,10Z,13Z,16Z,19Z)/18:3(6Z,9Z,12Z)); PE(22:5(7Z,10Z,13Z,16Z,19Z)/18:3(6Z,9Z,12Z)); PE-NMe(22:5(7Z,10Z,13Z,16Z,19Z)/18:3(6Z,9Z,12Z)); PE-NMe2(22:5(7Z,10Z,13Z,16Z,19Z)/18:3(6Z,9Z,12Z)); Phosphorylcholine; PS(22:5(7Z,10Z,13Z,16Z,19Z)/18:3(6Z,9Z,12Z)); Pyrophosphate; S-Adenosylhomocysteine; S-Adenosylmethionine

## References
PMID 10493918, PMID 15489334, PMID 22673903, PMID 15057822, PMID 15632090